One subsystem of AGORA2 Escherichia coli P0301867 4, a genome-scale metabolic model of Escherichia coli P0301867 4, version 2.01: 185 reactions and 4 genes.

- 1-hydroxy S-ibuprofen-glucuronide + Water → 1-hydroxy S-ibuprofen + D-glucuronate + proton in the cytosol. 1-hydroxy S-ibuprofen beta-glucuronidase, encoded by 1116068.3.2116_56.peg.
- 1-OH-midazolam-glucuronide + Water → 1-OH-midazolam + D-glucuronate in the cytosol. 1-OH-midazolam-glucuronide beta-glucuronidase, encoded by 1116068.3.2116_56.peg.
- 2-hydroxy-atorvastatin-acyl-glucuronide + Water → 2-hydroxy-atorvastatin-acid / ortho-hydroxy-atorvastatin acid + D-glucuronate + proton in the cytosol. 2-hydroxy-atorvastatin-acyl-glucuronide beta-glucuronidase, encoded by 1116068.3.2116_56.peg.
- 2-hydroxy-atorvastatin-lactone-glucuronide + Water → 2-hydroxy-atorvastatin-lactone / ortho-hydroxy-atorvastatin lactone + D-glucuronate in the cytosol. 2-hydroxy-atorvastatin-lactone-glucuronide beta-glucuronidase, encoded by 1116068.3.2116_56.peg.
- 2-hydroxy S-ibuprofen-glucuronide + Water → 2-hydroxy-S-ibuprofen + D-glucuronate + proton in the cytosol. 2-hydroxy-S-ibuprofen beta-glucuronidase, encoded by 1116068.3.2116_56.peg.
- 2-Hydroxy Carbamazepine Glucuronide + Water → 2-Hydroxycarbamazepine + D-glucuronate in the cytosol. 2-Hydroxy Carbamazepine Glucuronide beta-glucuronidase, encoded by 1116068.3.2116_56.peg.
- 2-Hydroxymetronidazole Glucuronide + Water → 2-Hydroxymetronidazole + D-glucuronate in the cytosol. 2-Hydroxymetronidazole Glucuronide beta-glucuronidase, encoded by 1116068.3.2116_56.peg.
- 3-hydroxy S-ibuprofen-glucuronide + Water → 3-hydroxy S-ibuprofen + D-glucuronate + proton in the cytosol. 3-hydroxy S-ibuprofen beta-glucuronidase, encoded by 1116068.3.2116_56.peg.
- 3-Hydroxy Carbamazepine Glucuronide + Water → 3-Hydroxycarbamazepine + D-glucuronate in the cytosol. 3-Hydroxy Carbamazepine Glucuronide beta-glucuronidase, encoded by 1116068.3.2116_56.peg.
- 3-Hydroxydesloratadine Glucuronide + Water → 3-Hydroxydesloratadine + D-glucuronate in the cytosol. 3-Hydroxydesloratadine Glucuronide beta-glucuronidase, encoded by 1116068.3.2116_56.peg.
- 3-Hydroxy N-Desethylamiodarone Glucuronide (3-Hydroxy_MDEA_Glc) (M15) + Water → 3-Hydroxy N-Desethylamiodarone (3-Hydroxy_MDEA) (M8) + D-glucuronate in the cytosol. 3-Hydroxy N-Desethylamiodarone Glucuronide (3-Hydroxy_MDEA_Glc) (M15) beta-glucuronidase, encoded by 1116068.3.2116_56.peg.
- 3-Hydroxymorphinan O-Glucuronide + Water → 3-Hydroxymorphinan + D-glucuronate in the cytosol. 3-Hydroxymorphinan O-Glucuronide beta-glucuronidase, encoded by 1116068.3.2116_56.peg.
- 4-Dehydroxytempol 1-O-Glucuronide + Water → 4-Dehydroxytempol + D-glucuronate + proton in the cytosol. 4-Dehydroxytempol 1-O-Glucuronide beta-glucuronidase, encoded by 1116068.3.2116_56.peg.
- 4-OH-midazolam-glucuronide + Water → 4-OH-midazolam + D-glucuronate in the cytosol. 4-OH-midazolam-glucuronide beta-glucuronidase, encoded by 1116068.3.2116_56.peg.
- 4-Hydroxydiclofenac Glucuronide + Water → 4-Hydroxydiclofenac + D-glucuronate + proton in the cytosol. 4-Hydroxydiclofenac Glucuronide beta-glucuronidase, encoded by 1116068.3.2116_56.peg.
- 4-Hydroxybenzyl Ketoprofen Glucuronide + Water → 4-Hydroxybenzyl Ketoprofen + D-glucuronate + proton in the cytosol. 4-Hydroxybenzyl Ketoprofen Glucuronide beta-glucuronidase, encoded by 1116068.3.2116_56.peg.
- 4-Hydroxy Levamisole Glucuronide + Water → 4-Hydroxy Levamisole (M1) + D-glucuronate in the cytosol. 4-Hydroxy Levamisole Glucuronide beta-glucuronidase, encoded by 1116068.3.2116_56.peg.
- 4-Hydroxymethamphetamine Glucuronide + Water → 4-Hydroxymethamphetamine + D-glucuronate + proton in the cytosol. 4-Hydroxymethamphetamine Glucuronide beta-glucuronidase, encoded by 1116068.3.2116_56.peg.
- 4-Hydroxypropranolol Glucuronide + Water → 4-Hydroxypropanolol + D-glucuronate in the cytosol. 4-Hydroxypropranolol Glucuronide beta-glucuronidase, encoded by 1116068.3.2116_56.peg.
- 4-Hydroxy Triazolam Glucuronide + Water → 4-Hydroxytriazolam + D-glucuronate in the cytosol. 4-Hydroxy Triazolam Glucuronide beta-glucuronidase, encoded by 1116068.3.2116_56.peg.
- 4-Hydroxyvoriconazole Glucuronide + Water → 4-Hydroxyvoriconazole + D-glucuronate + proton in the cytosol. 4-Hydroxyvoriconazole Glucuronide beta-glucuronidase, encoded by 1116068.3.2116_56.peg.
- 5,6-Dihydro-5-fluorouracil + Nicotinamide adenine dinucleotide phosphate ⇌ 5-Fluorouracil + proton + Nicotinamide adenine dinucleotide phosphate - reduced in the cytosol. Dihydrouracil Dehydrogenase (NADP) (5,6-dihydro-fluorouracil), encoded by 1116068.3.2667_36.peg.
- 5-hydroxy-fluvastatin-glucuronide + Water → 5-hydroxy-fluvastatin + D-glucuronate in the cytosol. 5-hydroxy-fluvastatin-glucuronide beta-glucuronidase, encoded by 1116068.3.2116_56.peg.
- 5-Hydroxy-Sulfapyridine-O-Glucuronide + Water → 5-Hydroxy-Sulfapyridine + D-glucuronate + proton in the cytosol. 5-Hydroxy-Sulfapyridine-O-Glucuronide beta-glucuronidase, encoded by 1116068.3.2116_56.peg.
- 6-beta-OH-gliclazide-glucuronide + Water → 6-beta-OH-gliclazide + D-glucuronate in the cytosol. 6-beta-OH-gliclazide-glucuronide beta-glucuronidase, encoded by 1116068.3.2116_56.peg.
- 6-hydroxy-fluvastatin-glucuronide + Water → 6-hydroxy-fluvastatin + D-glucuronate in the cytosol. 6-hydroxy-fluvastatin-glucuronide beta-glucuronidase, encoded by 1116068.3.2116_56.peg.
- 7-beta-OH-gliclazide-glucuronide + Water → 7-beta-OH-gliclazide + D-glucuronate in the cytosol. 7-beta-OH-gliclazide beta-glucuronidase, encoded by 1116068.3.2116_56.peg.
- 7-hydroxy-Efavirenz Glucuronide + Water → 7-hydroxy-Efavirenz + D-glucuronate + proton in the cytosol. 7-hydroxy-Efavirenz Glucuronide beta-glucuronidase, encoded by 1116068.3.2116_56.peg.
- 8,14-Dihydroxyefavirenz Glucuronide + Water → 8,14-Dihydroxyefavirenz + D-glucuronate + proton in the cytosol. 8 14-Dihydroxyefavirenz Glucuronide beta-glucuronidase, encoded by 1116068.3.2116_56.peg.
- 8-hydroxy-Efavirenz Glucuronide + Water → 8-hydroxy-Efavirenz + D-glucuronate + proton in the cytosol. 8-hydroxy-Efavirenz Glucuronide beta-glucuronidase, encoded by 1116068.3.2116_56.peg.
- 5-Aminosalicylic Acid (Mesalamine) + Acetyl-CoA → N-Acetyl-5-Aminosalicylic Acid + Coenzyme A in the cytosol. 5-aminosalicylic acid acetylation, encoded by 1116068.3.1956_48.peg.
- Acetaminophen glucuronide + Water → acetaminophen/ paracetamol + D-glucuronate in the cytosol. Acetaminophen glucuronide beta-glucuronidase, encoded by 1116068.3.2116_56.peg.
- Acetaminophen Glucuronide + Water → acetaminophen/ paracetamol + D-glucuronate in the cytosol. Acetaminophen Glucuronide beta-glucuronidase, encoded by 1116068.3.2116_56.peg.
- Acetyl 4-Aminobenzoylglycine Glucuronide + Water → Acetyl 4-Aminobenzoylglycine + D-glucuronate in the cytosol. Acetyl 4-Aminobenzoylglycine Glucuronide beta-glucuronidase, encoded by 1116068.3.2116_56.peg.
- O2 [periplasm] + R788 (Fostamatinib) [periplasm] → Carbon dioxide [periplasm] + proton [cytosol] + hydrogenphosphate [cytosol] + R406 [periplasm]. Glycerone Phosphate Phosphohydrolase (Fostamatinib), periplasmatic, no gene assigned.
- 4-Hydroxyalprazolam Glucuronide + Water → 4-Hydroxyalprazolam + D-glucuronate in the cytosol. 4-Hydroxyalprazolam Glucuronide beta-glucuronidase, encoded by 1116068.3.2116_56.peg.
- Alpha-Hydroxyalprazolam Glucuronide + Water → Alpha-Hydroxyalprazolam + D-glucuronate in the cytosol. Alpha-Hydroxyalprazolam Glucuronide beta-glucuronidase, encoded by 1116068.3.2116_56.peg.
- Desmethylalfentanil Glucuronide (AM14 Glucuronide) + Water → Desmethylalfentanil (AM14) + D-glucuronate + proton in the cytosol. Desmethylalfentanil Glucuronide (AM14 Glucuronide) beta-glucuronidase, encoded by 1116068.3.2116_56.peg.
- AM1c-glucuronide (cyclosporine) + Water → AM1c (cyclosporine) + D-glucuronate in the cytosol. AM1c-glucuronide (cyclosporine) beta-glucuronidase, encoded by 1116068.3.2116_56.peg.
- N-(4-Hydroxyphenyl)Propanamide Glucuronide (AM5 Glucuronide) + Water → N-(4-Hydroxyphenyl)Propanamide (AM5) + D-glucuronate + proton in the cytosol. N-(4-Hydroxyphenyl)Propanamide Glucuronide (AM5 Glucuronide) beta-glucuronidase, encoded by 1116068.3.2116_56.peg.
- Desmethylnoralfentanil Glucuronide (AM6 Glucuronide) + Water → Desmethylnoralfentanil (AM6) + D-glucuronate + proton in the cytosol. Desmethylnoralfentanil Glucuronide (AM6 Glucuronide) beta-glucuronidase, encoded by 1116068.3.2116_56.peg.
- Carboxylamiodarone Glucuronide (M19) + Water → Carboxylamiodarone (M12) + D-glucuronate + proton in the cytosol. Carboxylamiodarone Glucuronide (M19) beta-glucuronidase, encoded by 1116068.3.2116_56.peg.
- Amiodarone Glucuronide (M16) + Water → Amiodarone + D-glucuronate + proton in the cytosol. Amiodarone Glucuronide (M16) beta-glucuronidase, encoded by 1116068.3.2116_56.peg.
- Amantadine M6 Glucuronide + Water → Oxidation Product Of M3 M6 + D-glucuronate in the cytosol. Amantadine M6 Glucuronide beta-glucuronidase, encoded by 1116068.3.2116_56.peg.
- 4-Aminobenzoylglycine Glucuronide + Water → 4-Aminobenzoylglycine + D-glucuronate in the cytosol. 4-Aminobenzoylglycine Glucuronide beta-glucuronidase, encoded by 1116068.3.2116_56.peg.
- atorvastatin-acyl-glucuronide / G2 → atorvastatin-lactone + D-glucuronate in the cytosol. atorvastatin-acyl-glucuronide / G2 beta-glucuronidase, encoded by 1116068.3.2116_56.peg.
- atorvastatin-ether-glucuronide -G1 + 2 Water → atorvastatin-acid + 2 D-glucuronate in the cytosol. atorvastatin-ether-glucuronide -G1 beta-glucuronidase, encoded by 1116068.3.2116_56.peg.
- atorvastatin-lactone-ether-glucuronide / G3 + Water → atorvastatin-lactone + D-glucuronate in the cytosol. atorvastatin-lactone-ether-glucuronide / G3 beta-glucuronidase, encoded by 1116068.3.2116_56.peg.
- Bis-(P-Hydroxy-Phenyl)-Pyridyl-2-Methane Glucuronide + Water → (Bis-(P-Hydroxyphenyl)-Pyridyl-2-Methane + D-glucuronate + proton in the cytosol. Bis-(P-Hydroxy-Phenyl)-Pyridyl-2-Methane Glucuronide beta-glucuronidase, encoded by 1116068.3.2116_56.peg.
- BILR M10 + Water → BILR 355 + D-glucuronate + proton in the cytosol. BILR M10 beta-glucuronidase, encoded by 1116068.3.2116_56.peg.
- BILR M12 + Water → BILR M7 + D-glucuronate + proton in the cytosol. BILR M12 beta-glucuronidase, encoded by 1116068.3.2116_56.peg.
- BILR M15 + Water → BILR M14 + D-glucuronate + proton in the cytosol. BILR M15 beta-glucuronidase, encoded by 1116068.3.2116_56.peg.
- BILR M16 + Water → BILR 355 + D-glucuronate + proton in the cytosol. BILR M16 beta-glucuronidase, encoded by 1116068.3.2116_56.peg.
- Bosentan Glucuronide + Water → Bosentan + D-glucuronate + proton in the cytosol. Bosentan Glucuronide beta-glucuronidase, encoded by 1116068.3.2116_56.peg.
- Benzoic Acid Glucuronide + Water → benzoate + D-glucuronate + proton in the cytosol. Benzoic Acid Glucuronide beta-glucuronidase, encoded by 1116068.3.2116_56.peg.
- Chloramphenicol [periplasm] + proton [cytosol] + Nicotinamide adenine dinucleotide phosphate - reduced [cytosol] ⇌ Water [cytosol] + Nicotinamide adenine dinucleotide phosphate [cytosol] + Nitrosochloramphenicol [periplasm]. Chloramphenicol Microbiota nitroreduction, periplasmatic, no gene assigned.
- S-carboxy ibuprofen glucuronide + Water → S-carboxy ibuprofen + D-glucuronate + proton in the cytosol. S-carboxy ibuprofen beta-glucuronidase, encoded by 1116068.3.2116_56.peg.
- Carbamazepine Glucuronide + Water → Carbamazepine + D-glucuronate in the cytosol. Carbamazepine Glucuronide beta-glucuronidase, encoded by 1116068.3.2116_56.peg.
- 4 proton [cytosol] + 0.5 O2 [cytosol] + Ubiquinol-8 [cytosol] → Water [cytosol] + 4 proton [periplasm] + Ubiquinone-8 [cytosol]. Cytochrome Cbb3 oxidase (Ubiquinol), periplasmatic, no gene assigned.
- CD6168 Glucuronide + Water → CD6168 + D-glucuronate + 2 proton in the cytosol. CD6168 Glucuronide beta-glucuronidase, encoded by 1116068.3.2116_56.peg.
- Chloramphenicol 3-Glucuronide + Water → Chloramphenicol + D-glucuronate in the cytosol. Chloramphenicol 3-Glucuronide beta-glucuronidase, encoded by 1116068.3.2116_56.peg.
- Carboxycelecoxib Glucuronide + Water → Carboxycelecoxib + D-glucuronate + proton in the cytosol. Carboxycelecoxib Glucuronide beta-glucuronidase, encoded by 1116068.3.2116_56.peg.
- Celecoxib Glucuronide + Water → Celecoxib + D-glucuronate in the cytosol. Celecoxib Glucuronide beta-glucuronidase, encoded by 1116068.3.2116_56.peg.
- Clopidogrel Acyl-Beta-D-Glucuronide + Water → Clopidogrel Carboxylic Acid + D-glucuronate in the cytosol. Clopidogrel Acyl-Beta-D-Glucuronide beta-glucuronidase, encoded by 1116068.3.2116_56.peg.
- cerivastatin-M1-glucuronide + Water → cerivastatin-M1 + D-glucuronate in the cytosol. cerivastatin-M1-glucuronide beta-glucuronidase, encoded by 1116068.3.2116_56.peg.
- cerivastatin-M23-glucuronide + Water → cerivastatin-M23 + D-glucuronate in the cytosol. cerivastatin-M23-glucuronide beta-glucuronidase, encoded by 1116068.3.2116_56.peg.
- Clonazepam [periplasm] + 3 proton [cytosol] + 3 Nicotinamide adenine dinucleotide phosphate - reduced [cytosol] ⇌ 7-Aminoclonazepam [periplasm] + 2 Water [cytosol] + 3 Nicotinamide adenine dinucleotide phosphate [cytosol]. Clonazepam Microbiota nitroreduction, periplasmatic, no gene assigned.
- Deaminated Amiodarone Glucuronide (M14) + Water → Deaminated Amiodarone (M5) + D-glucuronate in the cytosol. Deaminated Amiodarone Glucuronide (M14) beta-glucuronidase, encoded by 1116068.3.2116_56.peg.
- Diclofenac Acyl Glucuronide + Water → Diclofenac + D-glucuronate + proton in the cytosol. Diclofenac Acyl Glucuronide beta-glucuronidase, encoded by 1116068.3.2116_56.peg.
- Di-N-Desethylamiodarone Glucuronide Conjugate (DDEA_Glc) + Water → Di-N-Desethylamiodarone (DDEA) + D-glucuronate in the cytosol. Di-N-Desethylamiodarone Glucuronide Conjugate (DDEA_Glc) beta-glucuronidase, encoded by 1116068.3.2116_56.peg.
- Desmethylastemozole Glucuronide + Water → Desmethylastemizole + D-glucuronate in the cytosol. Desmethylastemozole Glucuronide beta-glucuronidase, encoded by 1116068.3.2116_56.peg.
- Digoxin 16-Glucuronide + Water → Digoxin + D-glucuronate + proton in the cytosol. Digoxin 16-Glucuronide beta-glucuronidase, encoded by 1116068.3.2116_56.peg.
- Deleobuvir Glucuronide + Water → Deleobuvir + D-glucuronate + 2 proton in the cytosol. Deleobuvir Glucuronide beta-glucuronidase, encoded by 1116068.3.2116_56.peg.
- Donepezil Metabolite M11 + Water → 6-O-Desmethyldonepezil + D-glucuronate in the cytosol. Donepezil Metabolite M11 beta-glucuronidase, encoded by 1116068.3.2116_56.peg.
- Donepezil Metabolite M12 + Water → 5-O-Desmethyl Donepezil + D-glucuronate in the cytosol. Donepezil Metabolite M12 beta-glucuronidase, encoded by 1116068.3.2116_56.peg.
- Donepezil Metabolite M13 + Water → Donepezil Metabolite M9 + D-glucuronate in the cytosol. Donepezil Metabolite M13 beta-glucuronidase, encoded by 1116068.3.2116_56.peg.
- Donepezil Metabolite M14 + Water → Donepezil Metabolite M9 + D-glucuronate in the cytosol. Donepezil Metabolite M14 beta-glucuronidase, encoded by 1116068.3.2116_56.peg.
- Etravarine Dihydroxylated Glucuronide + Water → Etravarine Dihydroxylated (M4, M5, M6) + D-glucuronate + proton in the cytosol. Etravarine Dihydroxylated Glucuronide beta-glucuronidase, encoded by 1116068.3.2116_56.peg.
- Dihydroxyvoriconazole Glucuronide + Water → Dihydroxyvoriconazole + D-glucuronate + proton in the cytosol. Dihydroxyvoriconazole Glucuronide beta-glucuronidase, encoded by 1116068.3.2116_56.peg.
- Dextrorphan O-Glucuronide + Water → Dextrorphan + D-glucuronate + proton in the cytosol. Dextrorphan O-Glucuronide beta-glucuronidase, encoded by 1116068.3.2116_56.peg.
- Efavirenz Glucuronide + Water → Efavirenz + D-glucuronate + proton in the cytosol. Efavirenz Glucuronide beta-glucuronidase, encoded by 1116068.3.2116_56.peg.
- Eltrombopag Glucuronide (M2) + Water → Eltrombopag + D-glucuronate + proton in the cytosol. Eltrombopag Glucuronide (M2) beta-glucuronidase, encoded by 1116068.3.2116_56.peg.
- Eltrombopag M4 (Glucuronide Conjugate) + Water → D-glucuronate + proton + Sb_Y (Intermediate Of M4) in the cytosol. Eltrombopag M4 (Glucuronide Conjugate) beta-glucuronidase, encoded by 1116068.3.2116_56.peg.
- 17beta-estradiol 3-glucosiduronic acid + Water → Estradiol c + D-glucuronate + proton in the cytosol. Estradiol-17-glucuronide beta-glucuronidase, encoded by 1116068.3.2116_56.peg.
- 16-Glucuronide-estriol + Water → Estriol c + D-glucuronate + proton in the cytosol. Estriol-16-glucuronide beta-glucuronidase, encoded by 1116068.3.2116_56.peg.
- estrone 3-glucosiduronic acid + Water → Estrone cytosol + D-glucuronate + proton in the cytosol. Estrone-3-glucuronide beta-glucuronidase, encoded by 1116068.3.2116_56.peg.
- Ezetimibe Glucuronide + Water → Ezetimibe + D-glucuronate in the cytosol. Ezetimibe Glucuronide beta-glucuronidase, encoded by 1116068.3.2116_56.peg.
- 5-Fluorocytosine + Water + proton → 5-Fluorouracil + Ammonium in the cytosol. Cytosine Deaminase (5-Fluorocytosine), encoded by 1116068.3.763.peg.
- 5-Fluorocytosine + Water + proton → 5-Fluorouracil + Ammonium in the periplasm. Cytosine Deaminase (5-Fluorocytosine), periplasmatic, no gene assigned.
- fluvstatin-glucuronide + Water → fluvastatin + D-glucuronate in the cytosol. fluvstatin-glucuronide beta-glucuronidase, encoded by 1116068.3.2116_56.peg.
- des-isopropyl-dihydro-fluvastatin-tetranor-glucuronide + Water → des-isopropyl-dihydro-fluvastatin-tetranor + D-glucuronate in the cytosol. des-isopropyl-dihydro-fluvastatin-tetranor-glucuronide beta-glucuronidase, encoded by 1116068.3.2116_56.peg.
- Galantamine Glucuronide + Water → D-glucuronate + Galantamine in the cytosol. Galantamine Glucuronide beta-glucuronidase, encoded by 1116068.3.2116_56.peg.
- Gemfibrozil 1-O-Beta-Glucuronide + Water → D-glucuronate + Gemfibrozil + proton in the cytosol. Gemfibrozil 1-O-Beta-Glucuronide beta-glucuronidase, encoded by 1116068.3.2116_56.peg.
- M3 Glucuronide + Water → D-glucuronate + Gemfibrozil M3 (Benzoic Acid Metabolite) + proton in the cytosol. M3 Glucuronide beta-glucuronidase, encoded by 1116068.3.2116_56.peg.
- M2 Glucuronide + Water → D-glucuronate + Gemfibrozil M2 (Benzyl Alcohol Metabolite) + proton in the cytosol. M2 Glucuronide beta-glucuronidase, encoded by 1116068.3.2116_56.peg.
- M1 Glucuronide + Water → D-glucuronate + Gemfibrozil M1 (4-Ring Hydroxylated Metabolite) + proton in the cytosol. M1 Glucuronide beta-glucuronidase, encoded by 1116068.3.2116_56.peg.
- glucuronide-thiomethyl-acetaminophen conjugate + Water → D-glucuronate + thiomethyl-conjugate-acetaminophen in the cytosol. glucuronide-thiomethyl-acetaminophen conjugate beta-glucuronidase, encoded by 1116068.3.2116_56.peg.
- ATP [cytosol] + Water [cytosol] + potassium [periplasm] → ADP [cytosol] + proton [periplasm] + potassium [cytosol] + hydrogenphosphate [cytosol]. H+/K+ Gastric/Non-Gastric P-ATPase And ABC ATPase, periplasmatic (EC 3.6.3.10, 3.6.3.12), no gene assigned.
- Water + Hesperetin 3,7-Diglucuronide → D-glucuronate + Hesperetin 7-O-Glucuronide (Aglycone Of Hesperidin) in the cytosol. Hesperetin 3 7-Diglucuronide beta-glucuronidase, encoded by 1116068.3.2116_56.peg.
- Water + Hesperetin 7-O-Glucuronide (Aglycone Of Hesperidin) → D-glucuronate + Hesperetin in the cytosol. Hesperetin 7-O-Glucuronide (Aglycone Of Hesperidin) beta-glucuronidase, encoded by 1116068.3.2116_56.peg.
- Water + Hesperetin 3,7-Diglucuronide → D-glucuronate + Hesperetin 3-O-Glucuronide (Aglycone Of Hesperidin) in the cytosol. Hesperetin 3 7-Diglucuronide beta-glucuronidase, encoded by 1116068.3.2116_56.peg.
- Water + Hesperetin 3-O-Glucuronide (Aglycone Of Hesperidin) → D-glucuronate + Hesperetin in the cytosol. Hesperetin 3-O-Glucuronide (Aglycone Of Hesperidin) beta-glucuronidase, encoded by 1116068.3.2116_56.peg.
- Water + Hesperetin 3-O-Glucuronide 7-Sulfate → D-glucuronate + proton + Hesperetin 7-O-Sulfate in the cytosol. Hesperetin 3-O-Glucuronide 7-Sulfate beta-glucuronidase, encoded by 1116068.3.2116_56.peg.
- Water + Hesperetin 7-O-Glucuronide 3-Sulfate → D-glucuronate + proton + Hesperetin 3-O-Sulfate in the cytosol. Hesperetin 7-O-Glucuronide 3-Sulfate beta-glucuronidase, encoded by 1116068.3.2116_56.peg.
- Water + ibuprofen acyl glucuronide → D-glucuronate + proton + ibuprofen-S in the cytosol. ibuprofen acyl glucuronide beta-glucuronidase, encoded by 1116068.3.2116_56.peg.
- Water + Indomethacin Glucuronide → D-glucuronate + proton + Indomethacin in the cytosol. Indomethacin Glucuronide beta-glucuronidase, encoded by 1116068.3.2116_56.peg.
- Water + Indanyl Glucuronide M1 → D-glucuronate + proton + Indinavir in the cytosol. Indanyl Glucuronide M1 beta-glucuronidase, encoded by 1116068.3.2116_56.peg.
- Acetyl-CoA + Isoniazid ⇌ N-Acetylisoniazid + Coenzyme A in the cytosol. 5-aminosalicylic acid acetylation, encoded by 1116068.3.1956_48.peg.
- Water + Isosorbide 5-Mononitrate 2-Beta-D-Glucuronide → D-glucuronate + Isosorbide 5-Mononitrate in the cytosol. Isosorbide 5-Mononitrate 2-Beta-D-Glucuronide beta-glucuronidase, encoded by 1116068.3.2116_56.peg.
- Water + Ketoprofen Glucuronide → D-glucuronate + proton + Ketoprofen (2-(3-Benzoylphenyl)Propionic Acid) in the cytosol. Ketoprofen Glucuronide beta-glucuronidase, encoded by 1116068.3.2116_56.peg.
- Water + Losartan-N1-glucuronide → D-glucuronate + proton + Losartan in the cytosol. Losartan-N1-glucuronide beta-glucuronidase, encoded by 1116068.3.2116_56.peg.
- Water + Losartan-M4 (glucuronide derivative) → D-glucuronate + proton + Losartan-E3174/ losartan-M6 in the cytosol. Losartan-M4 (glucuronide derivative) beta-glucuronidase, encoded by 1116068.3.2116_56.peg.
- Water + Losartan-N2-glucuronide / Losartan-M7 → D-glucuronate + proton + Losartan in the cytosol. Losartan-N2-glucuronide / Losartan-M7 beta-glucuronidase, encoded by 1116068.3.2116_56.peg.
- Water + Midazolam-Glucuronide → D-glucuronate + proton + Midazolam in the cytosol. Midazolam-glucuronide beta-glucuronidase, encoded by 1116068.3.2116_56.peg.
- Water + Midazolam Glucuronide → D-glucuronate + Midazolam in the cytosol. Midazolam Glucuronide beta-glucuronidase, encoded by 1116068.3.2116_56.peg.
- Water + Misonidazole Glucuronide → D-glucuronate + Misonidazole in the cytosol. Misonidazole Glucuronide beta-glucuronidase, encoded by 1116068.3.2116_56.peg.
- Water + Morphine 3-Glucuronide → D-glucuronate + proton + Morphine in the cytosol. Morphine 3-Glucuronide beta-glucuronidase, encoded by 1116068.3.2116_56.peg.
- Water + Morphine 6-Glucuronide → D-glucuronate + proton + Morphine in the cytosol. Morphine 6-Glucuronide beta-glucuronidase, encoded by 1116068.3.2116_56.peg.
- Water + Metronidazole Beta-D-Glucuronide → D-glucuronate + Metronidazole in the cytosol. Metronidazole Beta-D-Glucuronide beta-glucuronidase, encoded by 1116068.3.2116_56.peg.
- Water + Nisoldipine (M5) Glucuronide → D-glucuronate + proton + Nisoldipine (M5) in the cytosol. Nisoldipine (M5) Glucuronide beta-glucuronidase, encoded by 1116068.3.2116_56.peg.
- Water + proton + Norverapamil Glucuronide → D-glucuronate + Norverapamil in the cytosol. Norverapamil Glucuronide beta-glucuronidase, encoded by 1116068.3.2116_56.peg.
- Norverapamil [cytosol] → Norverapamil [periplasm]. beta-glucuronidase reaction product export Norverapamil, periplasmatic, no gene assigned.
- 3 proton [periplasm] + 3 Nicotinamide adenine dinucleotide phosphate - reduced [cytosol] + Nitrazepam, Benzalin, Neozepam [periplasm] ⇌ 7-Amino Nitrozepam [periplasm] + 2 Water [periplasm] + 3 Nicotinamide adenine dinucleotide phosphate [cytosol]. Nitrazepam Microbiota nitroreduction, periplasmatic, no gene assigned.
- N-Hydroxylated Phenacetin Glucuronide + Water → N-Hydroxylated Phenacetin + D-glucuronate in the cytosol. N-Hydroxylated Phenacetin Glucuronide beta-glucuronidase, encoded by 1116068.3.2116_56.peg.
- Water + O-Desmethylepigalantamine Glucuronide → D-glucuronate + O-Desmethylepigalantamine in the cytosol. O-Desmethylepigalantamine Glucuronide beta-glucuronidase, encoded by 1116068.3.2116_56.peg.
- Water + O-Desmethylgalantamine Glucuronide → D-glucuronate + O-Desmethylgalantamine in the cytosol. O-Desmethylgalantamine Glucuronide beta-glucuronidase, encoded by 1116068.3.2116_56.peg.
- Water + Etravarine Monohydroxylated Glucuronide (M7) → D-glucuronate + proton + Etravarine Monohydroxylated (M1, M2, M3) in the cytosol. Etravarine Monohydroxylated Glucuronide (M7) beta-glucuronidase, encoded by 1116068.3.2116_56.peg.
- Water + Phenobarbital O-Glucuronide → D-glucuronate + P-Hydroxyphenobarbital in the cytosol. Phenobarbital O-Glucuronide beta-glucuronidase, encoded by 1116068.3.2116_56.peg.
- Water + 3-(3-Hydroxyphenyl)Propionate Glucuronide → D-glucuronate + p-hydroxyphenylpropionic acid in the cytosol. 3-(3-Hydroxyphenyl)Propionate Glucuronide beta-glucuronidase, encoded by 1116068.3.2116_56.peg.
- Water + Phenacetin Glucuronide → N-Hydroxylated Phenacetin + D-glucuronate in the cytosol. Phenacetin Glucuronide beta-glucuronidase, encoded by 1116068.3.2116_56.peg.
- Water + Probenecid Acyl Beta-D-Glucuronide → D-glucuronate + proton + Probenecid in the cytosol. Probenecid Acyl Beta-D-Glucuronide beta-glucuronidase, encoded by 1116068.3.2116_56.peg.
- Water + Prontosil Glucuronide → D-glucuronate + Prontosil in the cytosol. Prontosil Glucuronide beta-glucuronidase, encoded by 1116068.3.2116_56.peg.
- Water + Propranolol Glucuronide → D-glucuronate + Propranolol in the cytosol. Propranolol Glucuronide beta-glucuronidase, encoded by 1116068.3.2116_56.peg.
- Water + Paroxetine Mii Glucuronide → D-glucuronate + proton + Paroxetine Mii in the cytosol. Paroxetine Mii Glucuronide beta-glucuronidase, encoded by 1116068.3.2116_56.peg.
- Water + Paroxetine Mi Glucuronide → D-glucuronate + proton + Paroxetine Mi in the cytosol. Paroxetine Mi Glucuronide beta-glucuronidase, encoded by 1116068.3.2116_56.peg.
- 2 Water + pitavastatin-glucuronide → 2 D-glucuronate + 2 proton + pitavastatin in the cytosol. pitavastatin-glucuronide beta-glucuronidase, encoded by 1116068.3.2116_56.peg.
- Water + pravastatin glucuronide → D-glucuronate + pravastatin in the cytosol. pravastatin glucuronide beta-glucuronidase, encoded by 1116068.3.2116_56.peg.
- Water + Lactam N-Glucuronide Of R406 → D-glucuronate + proton + R406 in the cytosol. Lactam N-Glucuronide Of R406 beta-glucuronidase, encoded by 1116068.3.2116_56.peg.
- Water + Glucuronide R529 → D-glucuronate + proton + R529 in the cytosol. Glucuronide R529 beta-glucuronidase, encoded by 1116068.3.2116_56.peg.
- Water + regorafenib-N-ß-glucuronide → D-glucuronate + proton + Regorafenib in the cytosol. Regorafenib-glucuronide beta-glucuronidase, encoded by 1116068.3.2116_56.peg.
- Water + Repaglinide Acyl-Beta-D-Glucuronide → D-glucuronate + proton + Repaglinide in the cytosol. Repaglinide Acyl-Beta-D-Glucuronide beta-glucuronidase, encoded by 1116068.3.2116_56.peg.
- Water + SKF 104557 Carbamyl Glucuronide → Carbon dioxide + D-glucuronate + proton + SKF 104557 (N-Despropyl Ropinirole) in the cytosol. SKF 104557 Carbamyl Glucuronide beta-glucuronidase, encoded by 1116068.3.2116_56.peg.
- Water + SKF 96990 Glucuronide → D-glucuronate + SKF 96990 in the cytosol. SKF 96990 Glucuronide beta-glucuronidase, encoded by 1116068.3.2116_56.peg.
- Water + SKF 89124 Glucuronide → D-glucuronate + Hydroxy Ropinirole in the cytosol. SKF 89124 Glucuronide beta-glucuronidase, encoded by 1116068.3.2116_56.peg.
- 2 Water + rosuvastatin-glucuronide → 2 D-glucuronate + 2 proton + rosuvastatin in the cytosol. rosuvastatin-glucuronide beta-glucuronidase, encoded by 1116068.3.2116_56.peg.
- R-6-Hydroxywarfarin Glucuronate + Water → R-6-Hydroxywarfarin + D-glucuronate + 2 proton in the cytosol. R-6-Hydroxywarfarin Glucuronate beta-glucuronidase, encoded by 1116068.3.2116_56.peg.
- R-7-Hydroxy Warfarin Glucuronate + Water → R-7-Hydroxywarfarin + D-glucuronate + 2 proton in the cytosol. R-7-Hydroxy Warfarin Glucuronate beta-glucuronidase, encoded by 1116068.3.2116_56.peg.
- R-8-Hydroxywarfarin Glucuronate + Water → R-8-Hydroxywarfarin + D-glucuronate + 2 proton in the cytosol. R-8-Hydroxywarfarin Glucuronate beta-glucuronidase, encoded by 1116068.3.2116_56.peg.
- Water + SCH 488128 → Ezetimibe + D-glucuronate in the cytosol. SCH 488128 beta-glucuronidase, encoded by 1116068.3.2116_56.peg.
- Water + SCH 57871 Glucuronide → D-glucuronate + SCH 57871 in the cytosol. SCH 57871 Glucuronide beta-glucuronidase, encoded by 1116068.3.2116_56.peg.
- 2-Demethylmenaquinol 8 [cytosol] + selenate [periplasm] → 2-Demethylmenaquinone 8 [cytosol] + Water [periplasm] + selenite [periplasm]. Selenate reductase (2-demethylmenaquinone), periplasmatic, no gene assigned.
- Menaquinol 8 [cytosol] + selenate [periplasm] → Water [periplasm] + Menaquinone 8 [cytosol] + selenite [periplasm]. Selenate reductase (Menaquinol), periplasmatic, no gene assigned.
- Water + Nw 1689 Acyl Glucuronide → D-glucuronate + proton + Nw 1689 (N-Dealkylated Safinamide) in the cytosol. Nw 1689 Acyl Glucuronide beta-glucuronidase, encoded by 1116068.3.2116_56.peg.
- Water + Sulfathiazole Glucuronide → D-glucuronate + Sulfathiazole in the cytosol. Sulfathiazole Glucuronide beta-glucuronidase, encoded by 1116068.3.2116_56.peg.
- Water + simvastatin-acyl-glucuronide → D-glucuronate + proton + simvastatin dihydroxy acid form in the cytosol. simvastatin-acyl-glucuronide beta-glucuronidase, encoded by 1116068.3.2116_56.peg.
- Water + 2-Sulfamoylacetylphenol Glucuronide → D-glucuronate + proton + 2-Sulfamoylacetylphenol in the cytosol. 2-Sulfamoylacetylphenol Glucuronide beta-glucuronidase, encoded by 1116068.3.2116_56.peg.
- Water + SN38 glucuronide → D-glucuronate + proton + SN-38 in the cytosol. SN38 glucuronide beta-glucuronidase, encoded by 1116068.3.2116_56.peg.
- Water + Sulfinpyrazone Glucuronide → D-glucuronate + Sulfinpyrazone in the cytosol. Sulfinpyrazone Glucuronide beta-glucuronidase, encoded by 1116068.3.2116_56.peg.
- Water + Sulfinpyrazone Sulfone Glucuronide → D-glucuronate + Sulfinpyrazone Sulfone in the cytosol. Sulfinpyrazone Sulfone Glucuronide beta-glucuronidase, encoded by 1116068.3.2116_56.peg.
- Water + Sitagliptin M3 (Ether Glucuronide Conjugate Of A Hydroxylated Derivative) → D-glucuronate + Sitagliptin in the cytosol. Sitagliptin M3 (Ether Glucuronide Conjugate Of A Hydroxylated Derivative) beta-glucuronidase, encoded by 1116068.3.2116_56.peg.
- Water + proton + Sitagliptin M4 (N-Carbomyl Glucuronide Conjugate) → Carbon dioxide + D-glucuronate + Sitagliptin in the cytosol. Sitagliptin M4 (N-Carbomyl Glucuronide Conjugate) beta-glucuronidase, encoded by 1116068.3.2116_56.peg.
- S-4-Hydroxywarfarin Glucuronate + Water → S-4-Hydroxywarfarin + D-glucuronate + 2 proton in the cytosol. S-4-Hydroxywarfarin Glucuronate beta-glucuronidase, encoded by 1116068.3.2116_56.peg.
- S-6-Hydroxywarfarin Glucuronate + Water → S-6-Hydroxywarfarin + D-glucuronate + 2 proton in the cytosol. S-6-Hydroxywarfarin Glucuronate beta-glucuronidase, encoded by 1116068.3.2116_56.peg.
- Water + N-(2-Methyl-3-Chlorophenyl)-Anthranilic Acid → D-glucuronate + proton + Tolfenamic Acid in the cytosol. N-(2-Methyl-3-Chlorophenyl)-Anthranilic Acid beta-glucuronidase, encoded by 1116068.3.2116_56.peg.
- Water + Troglitazone Glucuronide → D-glucuronate + Troglitazone in the cytosol. Troglitazone Glucuronide beta-glucuronidase, encoded by 1116068.3.2116_56.peg.
- 2 proton [periplasm] + Nicotinamide adenine dinucleotide - reduced [cytosol] + Nicotinamide adenine dinucleotide phosphate [cytosol] → 2 proton [cytosol] + Nicotinamide adenine dinucleotide [cytosol] + Nicotinamide adenine dinucleotide phosphate - reduced [cytosol]. NAD(P) transhydrogenase, periplasmatic (EC 1.6.1.1), no gene assigned.
- Water + N-(2-Hydroxymethyl-3-Chlorophenyl)-Anthranilic Acid → D-glucuronate + proton + Tolfenamic Acid 2 in the cytosol. N-(2-Hydroxymethyl-3-Chlorophenyl)-Anthranilic Acid beta-glucuronidase, encoded by 1116068.3.2116_56.peg.
- Water + N-(2-Hydroxymethyl-3-Chloro-4-Hydroxyphenyl)-Anthranilic Acid → D-glucuronate + proton + Tolfenamic Acid 2A in the cytosol. N-(2-Hydroxymethyl-3-Chloro-4-Hydroxyphenyl)-Anthranilic Acid beta-glucuronidase, encoded by 1116068.3.2116_56.peg.
- Water + N-(2-Formyl-3-Chlorophenyl) Anthranilic Acid → D-glucuronate + proton + Tolfenamic Acid 3 in the cytosol. N-(2-Formyl-3-Chlorophenyl) Anthranilic Acid beta-glucuronidase, encoded by 1116068.3.2116_56.peg.
- Water + Tolfenamic Acid M4A → D-glucuronate + proton + Tolfenamic Acid 1A in the cytosol. Tolfenamic Acid M4A beta-glucuronidase, encoded by 1116068.3.2116_56.peg.
- Water + N-(2-Methyl-3- Chloro-4-Hydroxyphenyl)-Anthranilic Acid → D-glucuronate + proton + Tolfenamic Acid 1A in the cytosol. N-(2-Methyl-3- Chloro-4-Hydroxyphenyl)-Anthranilic Acid beta-glucuronidase, encoded by 1116068.3.2116_56.peg.
- Water + Tolfenamic Acid M5A → D-glucuronate + Tolfenamic Acid 1B in the cytosol. Tolfenamic Acid M5A beta-glucuronidase, encoded by 1116068.3.2116_56.peg.
- Water + Tolfenamic Acid M5B → D-glucuronate + N-(2-Methyl-3-Chloro-5-Hydroxyphenyl)-Anthranilic Acid in the cytosol. Tolfenamic Acid M5B beta-glucuronidase, encoded by 1116068.3.2116_56.peg.
- Water + N-(2-Methyl-3-Chloro-5-Hydroxyphenyl)-Anthranilic Acid → D-glucuronate + proton + Tolfenamic Acid 1B in the cytosol. N-(2-Methyl-3-Chloro-5-Hydroxyphenyl)-Anthranilic Acid beta-glucuronidase, encoded by 1116068.3.2116_56.peg.
- Water + N-(2-Carboxy-3-Chlorophenyl)-Anthranilic Acid → D-glucuronate + proton + Tolfenamic Acid 4 in the cytosol. N-(2-Carboxy-3-Chlorophenyl)-Anthranilic Acid beta-glucuronidase, encoded by 1116068.3.2116_56.peg.
- Water + N-(2-Methyl-3-Chloro-4-Metoxyphenyl)-Anthranilic Acid → D-glucuronate + proton + Tolfenamic Acid 1X in the cytosol. N-(2-Methyl-3-Chloro-4-Metoxyphenyl)-Anthranilic Acid beta-glucuronidase, encoded by 1116068.3.2116_56.peg.
- Water + Telmisartan Glucuronide → D-glucuronate + proton + Telmisartan in the cytosol. Telmisartan Glucuronide beta-glucuronidase, encoded by 1116068.3.2116_56.peg.
- Water + Tolcapone N-Acetyl Amino Glucuronide → D-glucuronate + Tolcapone N-Acetyl Amino Metabolite in the cytosol. Tolcapone N-Acetyl Amino Glucuronide beta-glucuronidase, encoded by 1116068.3.2116_56.peg.
- Water + Tolcapone Amine Glucuronide → D-glucuronate + Tolcapone Amine Derivative in the cytosol. Tolcapone Amine Glucuronide beta-glucuronidase, encoded by 1116068.3.2116_56.peg.
- Water + Tolcapone 3-Beta-D-Glucuronide → D-glucuronate + Tolcapone in the cytosol. Tolcapone 3-Beta-D-Glucuronide beta-glucuronidase, encoded by 1116068.3.2116_56.peg.
- Water + Tempol 1-O-Glucuronide And 4-O-Glucoside → D-glucuronate + proton + Tempol 4-O-Glucoside in the cytosol. Tempol 1-O-Glucuronide And 4-O-Glucoside beta-glucuronidase, encoded by 1116068.3.2116_56.peg.
- Water + Tempol 4-O-Glucuronide → D-glucuronate + proton + Tempol Hydroxylamine in the cytosol. Tempol 4-O-Glucuronide beta-glucuronidase, encoded by 1116068.3.2116_56.peg.
- Water + thiomethyl-sulphoxide-acetaminophen-glucuronide → D-glucuronate + thiomethyl-sulphoxide-conjugate-acetaminophen in the cytosol. thiomethyl-sulphoxide-acetaminophen-glucuronide beta-glucuronidase, encoded by 1116068.3.2116_56.peg.
- 2 S-Adenosyl-L-homocysteine + Eltrombopag M3 (Glucuronide Conjugate) + 4 proton + 2 Nicotinamide adenine dinucleotide - reduced → 2 S-Adenosyl-L-methionine + D-glucuronate + 2 Nicotinamide adenine dinucleotide + Sb-611855 (Intermediate Of M3) in the cytosol. Eltrombopag M3 (Glucuronide Conjugate) beta-glucuronidase, encoded by 1116068.3.2116_56.peg.
- S-Adenosyl-L-methionine + glucuronide-conjugate of 3-methoxy-acetaminophen + Water → 3-methoxy-acetaminophen + S-Adenosyl-L-homocysteine + D-glucuronate + proton in the cytosol. glucuronide-conjugate of 3-methoxy-acetaminophen beta-glucuronidase, encoded by 1116068.3.2116_56.peg.

Genes: 1116068.3.2116_56.peg, 1116068.3.2667_36.peg, 1116068.3.1956_48.peg, 1116068.3.763.peg

Subsystem: Drug metabolism